Pentose phosphate pathway in Helicobacter pylori GAMchJs124i
Subsystem of AGORA2 Helicobacter pylori GAMchJs124i, a genome-scale metabolic model of Helicobacter pylori GAMchJs124i, version 2.01. It holds 19 reactions and 16 genes.
Reactions are grouped by the subsystem they have in other AGORA2 strains.

reaction | equation | compartment | EC | gene rule | PMID
arabinose isomerase | D-Arabinose <=> D-ribulose | cytoplasm | 5.3.1.3 | - | -
D-ribulokinase (reversible) | ATP + D-ribulose <=> ADP + H+ + D-ribulose 5-phosphate(2-) | cytoplasm | 2.7.1.16, 2.7.1.47 | HMPREF1434_RS08635 | -
Ribulose 5-Phosphate 3-Epimerase | D-ribulose 5-phosphate(2-) <=> D-xylulose 5-phosphate(2-) | cytoplasm | 5.1.3.1 | WP_001936726.1 or HMPREF1434_RS07285 | -
D-xylulose-5-phosphate:thiamin diphosphate glycolaldehydetransferase | H+ + Thiamine diphosphate + D-xylulose 5-phosphate(2-) <=> alpha,beta-Dihydroxyethyl-ThDP + Glyceraldehyde 3-phosphate | cytoplasm | - | WP_025450679.1 | -
Transaldolase | Glyceraldehyde 3-phosphate + Sedoheptulose 7-phosphate <=> D-Erythrose 4-phosphate + D-Fructose 6-phosphate | cytoplasm | 2.2.1.2 | 1159062.3.518_41.peg | -
Sedoheptulose 1,7-bisphosphate D-glyceraldehyde-3-phosphate-lyase | Sedoheptulose 1,7-bisphosphate <=> Dihydroxyacetone phosphate + D-Erythrose 4-phosphate | cytoplasm | 4.1.2.13 | HMPREF1434_RS08965 | -
Transketolase | D-Erythrose 4-phosphate + D-xylulose 5-phosphate(2-) <=> D-Fructose 6-phosphate + Glyceraldehyde 3-phosphate | cytoplasm | 2.2.1.1 | 1159062.3.897_42.peg | -
Transketolase | alpha-D-Ribose 5-phosphate + D-xylulose 5-phosphate(2-) <=> Glyceraldehyde 3-phosphate + Sedoheptulose 7-phosphate | cytoplasm | 2.2.1.1 | 1159062.3.897_42.peg | -
beta-D-Glucose-6-phosphateNADP+ 1-oxoreductase | beta-D-glucose 6-phosphate + NADP+ <=> 6-phospho-D-glucono-1,5-lactone + H+ + NADPH | cytoplasm | 1.1.1.49 | 1159062.3.630_46.peg | -
Glucose 6-Phosphate Dehydrogenase | D-Glucose 6-phosphate + NADP+ <=> 6-phospho-D-glucono-1,5-lactone + H+ + NADPH | cytoplasm | 1.1.1.363, 1.1.1.49 | 1159062.3.630_46.peg | -
6-Phosphogluconolactonase | 6-phospho-D-glucono-1,5-lactone + H2O => 6-Phospho-D-gluconate + H+ | cytoplasm | 3.1.1.31 | 1159062.3.629_31.peg | -
6-phosphogluconate dehydratase | 6-Phospho-D-gluconate => 2-Dehydro-3-deoxy-D-gluconate 6-phosphate + H2O | cytoplasm | 4.2.1.12 | 1159062.3.631_2.peg | -
2-dehydro-3-deoxy-phosphogluconate aldolase | 2-Dehydro-3-deoxy-D-gluconate 6-phosphate => Glyceraldehyde 3-phosphate + Pyruvate | cytoplasm | 4.1.2.14 | - | -
Glucose dehydrogenase (ubiquinone-8 as acceptor), periplasmatic | D-glucose [periplasm] + H2O [periplasm] + Ubiquinone-8 [cytoplasm] => D-gluconate [periplasm] + H+ [periplasm] + Ubiquinol-8 [cytoplasm] | several | - | - | -
gluconokinase | ATP + D-gluconate => 6-Phospho-D-gluconate + ADP + H+ | cytoplasm | 2.7.1.12 | - | -
ATP:Sedoheptulose 1-Phosphotransferase | Sedoheptulose + ATP <=> Sedoheptulose 1-phosphate + ADP + H+ | cytoplasm | 2.7.1.3 | WP_057111956.1 or WP_001976309.1 | -
Phosphopentomutase | alpha-D-Ribose 1-phosphate <=> alpha-D-Ribose 5-phosphate | cytoplasm | 5.4.2.-, 5.4.2.2, 5.4.2.7 | HMPREF1434_RS05860 or WP_002208060.1 | -
Phosphoribosylpyrophosphate Synthetase | ATP + alpha-D-Ribose 5-phosphate <=> AMP + H+ + 5-Phospho-alpha-D-ribose 1-diphosphate | cytoplasm | 2.7.6.1 | HMPREF1434_RS04915 or WP_001880733.1 | -
2-Deoxy-D-Ribose 1-Phosphate 1, 5-Phosphomutase Ec:5.4.2.7 | 2-Deoxy-D-ribose 1-phosphate <=> 2-deoxy-D-ribose 5-phosphate(2-) | cytoplasm | 5.4.2.7 | HMPREF1434_RS05860 or WP_002208060.1 | -

Genes: 1159062.3.631_2.peg, HMPREF1434_RS08965, 1159062.3.630_46.peg, WP_057111956.1, WP_001976309.1, 1159062.3.629_31.peg, HMPREF1434_RS05860, WP_002208060.1, HMPREF1434_RS04915, WP_001880733.1, HMPREF1434_RS08635, WP_001936726.1, HMPREF1434_RS07285, 1159062.3.518_41.peg, WP_025450679.1, 1159062.3.897_42.peg